Cardiolipin Biosynthesis CL(15:1(9Z)/15:1(9Z)/18:0/22:1(11Z)) (SMP0011424, PW012282)

Organism: Saccharomyces cerevisiae
Category: Metabolite Pathway / Metabolic

Summary
The biosynthesis of cardiolipin (CL) begins in the endoplasmic reticulum. Glycerone phosphate interacts with an NADPH resulting in the release of NADP and glycerol 3-phosphate. Glycerol 3-phosphate reacts with glycerol-3-phosphate O-acyltransferase resulting in the release of 1-acyl-sn-glycerol 3-phosphate (lysophosphatidic acid or LysoPA). The resulting compound reacts with an acyl-CoA via lysophosphatidate acyltransferase, resulting in the release of a phosphatidic acid (PA or 1,2-diacyl-sn-glycerol 3-phosphate). Phosphatidic acid is transported to the mitochondrial outer membrane. Once in, it gets transported into the mitochondrial inner membrane. The phosphatidic acid reacts with cytidine triphosphate through a phosphatidate cytidyltransferase resulting in the release of a CDP-diacylglycerol (CDP-DG). The resulting compound reacts with a glycerol 3-phosphate through a CDP-diacylglycerol-glycerol-3-phosphate 3-phosphatidyltransferase resulting in the release of cytidine monophosphate and phosphatidylglycerophosphate (PGP). PGP reacts with phosphatidylglycerophosphatase GEP4 resulting in the release of phosphatidylglycerol (PG). PG reacts with a CDP-DG through a cardiolipin synthase resulting in the release of CL and cytidine monophosphate. Cardiolipin remodelling begins with the removal of an acyl chain to form 1-monolysocardiolipin (1-MLCL) via the lipase Cld1p. This is followed by the enzyme Taz1p transferring an acyl chain from a phospholipid (e.g. phosphatidylcholine) to reform cardiolipin.

Proteins
Glycerol-3-phosphate O-acyltransferase 2 (GPT2, P36148); Glycerol-3-phosphate O-acyltransferase 1 (SCT1, P32784); acyl-CoA:lyso-phospholipid acyltransferase (ALE1, Q08548); Probable 1-acyl-sn-glycerol-3-phosphate acyltransferase (SLC1, P33333); Lipase 4 (TGL4, P36165); Lysophosphatidic acid:oleoyl-CoA acyltransferase 1 (LOA1, Q06508); Lipase 5 (TGL5, Q12043); CDP-diacylglycerol--glycerol-3-phosphate 3-phosphatidyltransferase (PGS1, P25578); Phosphatidate cytidylyltransferase, mitochondrial (TAM41, P53230); Phosphatidylglycerophosphatase GEP4, mitochondrial (GEP4, P38812); Protein UPS1, mitochondrial (UPS1, Q05776); Mitochondrial distribution and morphology protein 34 (MDM34, P53083); Phosphatidate cytidylyltransferase (CDS1, P38221); Mitochondrial distribution and morphology protein 35 (MDM35, O60200); Maintenance of mitochondrial morphology protein 1 (MMM1, P41800); Mitochondrial distribution and morphology protein 10 (MDM10, P18409); Mitochondrial distribution and morphology protein 12 (MDM12, Q92328); Cardiolipin synthase (CMP-forming) (CRD1, Q07560); lipase Cldp1 (CENPK1137D_3078, N1P9W4); transacylase Taz1p (CENPK1137D_1833, N1NWI7)

Metabolites
(2E)-Hexadecenoyl-CoA; 1-MLCL(0:0/16:0/16:0/16:0); 1-palmitoylglycerol 3-phosphate; 2-MLCL(16:0/16:0/16:0/0:0); CDP-DG(15:1(9Z)/15:1(9Z)); CDP-DG(16:0/16:0); CL(15:1(9Z)/15:1(9Z)/18:0/22:1(11Z)); Coenzyme A; Cytidine monophosphate; Cytidine triphosphate; Glycerol 3-phosphate; Glycerone phosphate; Hydrogen Ion; NADP; NADPH; PA(15:1(9Z)/15:1(9Z)); PG(15:1(9Z)/15:1(9Z)); PGP(15:1(9Z)/15:1(9Z)); Palmityl-CoA; Phosphate; Pyrophosphate; Water

Reactions and transport
1. Hydrogen Ion + Glycerone phosphate + NADPH => NADP + Glycerol 3-phosphate
2. (2E)-Hexadecenoyl-CoA + Glycerol 3-phosphate => Coenzyme A + 1-palmitoylglycerol 3-phosphate; catalysed by Glycerol-3-phosphate O-acyltransferase (GPT2, SCT1)
3. Palmityl-CoA + 1-palmitoylglycerol 3-phosphate => Coenzyme A + PA(15:1(9Z)/15:1(9Z)); catalysed by oleoyl-CoA: lysophosphatidate acyltransferase (LOA1, ALE1, TGL4, SLC1, TGL5)
4. Transport: PA(15:1(9Z)/15:1(9Z)) [Mitochondrial Outer Membrane] => PA(15:1(9Z)/15:1(9Z)) [Inner Membrane]; transporter: Ups1/Mdm35p heterodimer (UPS1, MDM35)
5. Transport: PA(15:1(9Z)/15:1(9Z)) [Endoplasmic Reticulum] => PA(15:1(9Z)/15:1(9Z)) [Mitochondrial Outer Membrane]; transporter: ERMES COMPLEX (MMM1, MDM12, MDM10, MDM34)
6. Cytidine triphosphate + Hydrogen Ion + PA(15:1(9Z)/15:1(9Z)) => CDP-DG(15:1(9Z)/15:1(9Z)) + Pyrophosphate; catalysed by Phosphatidate cytidylyltransferase (CDS1, TAM41); EC 2.7.7.41
7. CDP-DG(15:1(9Z)/15:1(9Z)) + Glycerol 3-phosphate => PGP(15:1(9Z)/15:1(9Z)) + Cytidine monophosphate + Hydrogen Ion; catalysed by CDP-diacylglycerol--glycerol-3-phosphate 3-phosphatidyltransferase (PGS1); EC 2.7.8.5
8. PGP(15:1(9Z)/15:1(9Z)) + Water => PG(15:1(9Z)/15:1(9Z)) + Phosphate; catalysed by Phosphatidylglycerophosphatase GEP4, mitochondrial (GEP4); EC 3.1.3.27
9. PG(15:1(9Z)/15:1(9Z)) + CDP-DG(16:0/16:0) => Cytidine monophosphate + CL(15:1(9Z)/15:1(9Z)/18:0/22:1(11Z)) + Hydrogen Ion; catalysed by Cardiolipin synthase (CMP-forming) (CRD1); EC 2.7.8.41
10. CL(15:1(9Z)/15:1(9Z)/18:0/22:1(11Z)) => CL(15:1(9Z)/15:1(9Z)/18:0/22:1(11Z)) (the change is not specified)
11. CL(15:1(9Z)/15:1(9Z)/18:0/22:1(11Z)) => 1-MLCL(0:0/16:0/16:0/16:0); catalysed by lipase Cldp1 (CENPK1137D_3078)
12. 1-MLCL(0:0/16:0/16:0/16:0) => 2-MLCL(16:0/16:0/16:0/0:0)
13. 2-MLCL(16:0/16:0/16:0/0:0) => 2-MLCL(16:0/16:0/16:0/0:0) (the change is not specified)
14. 2-MLCL(16:0/16:0/16:0/0:0) => CL(15:1(9Z)/15:1(9Z)/18:0/22:1(11Z)); catalysed by transacylase Taz1p (CENPK1137D_1833)

References
PMID 8196651, PMID 7961476, PMID 15210723, PMID 7476212, PMID 8789261, PMID 9169874, PMID 11544256, PMID 8196765, PMID 24374639, PMID 7608137, PMID 1332308, PMID 8972579, PMID 8203164